One subsystem of Lactobacillus fermentum strain MTCC 25067 (Tjmoutinho/Lactobacillus), a genome-scale metabolic model of Limosilactobacillus fermentum: 42 reactions and 42 genes.
The model file names no subsystems; reactions are grouped by the subsystem or pathway that their identifiers have in BiGG, VMH, KEGG or MetaCyc, so a group may be only a fragment of its pathway.

reaction | equation | compartment | EC | gene rule | PMID
ATP:CMP phosphotransferase | ATP + CMP + H+ <=> ADP + CDP | cytosol | 2.7.4.14, 2.7.4.25 | 1613_._155_._peg_._913 | -
2'-Deoxycytidine diphosphate:oxidized-thioredoxin 2'-oxidoreductase | CDP + trdrd => H2O + dCDP + trdox | cytosol | 1.17.4.1 | (1613_._155_._peg_._1882 or 1613_._155_._peg_._1883 or 1613_._155_._peg_._316) and (1613_._155_._peg_._1884 or 1613_._155_._peg_._317) and (1613_._155_._peg_._1885 or 1613_._155_._peg_._1963) | -
ATP:dCDP phosphotransferase | ATP + dCDP <=> ADP + dCTP | cytosol | 2.7.4.6 | 1613_._155_._peg_._1076 | -
ATP:dCMP phosphotransferase | ATP + H+ + dCMP <=> ADP + dCDP | cytosol | 2.7.4.14, 2.7.4.25 | 1613_._155_._peg_._913 | -
NADPH:oxidized-thioredoxin oxidoreductase | NADPH + H+ + trdox <=> NADP + trdrd | cytosol | 1.6.4.5, 1.8.1.9 | 1613_._155_._peg_._1921 or 1613_._155_._peg_._385 | -
2'-Deoxyuridine 5'-triphosphate:oxydized-thioredoxin 2'-oxidoreductase | CTP + trdrd => H2O + dCTP + trdox | cytosol | 1.17.4.2 | 1613_._155_._peg_._1485 | -
2'-Deoxyuridine 5'-triphosphate:oxydized-thioredoxin 2'-oxidoreductase | UTP + trdrd => H2O + dUTP + trdox | cytosol | 1.17.4.2 | 1613_._155_._peg_._1485 | -
ATP:dUDP phosphotransferase | ATP + dUDP <=> ADP + dUTP | cytosol | 2.7.4.6 | 1613_._155_._peg_._1076 | -
dUTP nucleotidohydrolase | H2O + dUTP => PPi + 2 H+ + dUMP | cytosol | 3.6.1.19, 3.6.1.23 | 1613_._155_._peg_._292 or 1613_._155_._peg_._1708 | -
ATP:deoxyuridine 5'-phosphotransferase | ATP + Deoxyuridine <=> ADP + H+ + dUMP | cytosol | 2.7.1.21 | 1613_._155_._peg_._482 | -
ATP:dUMP phosphotransferase | ATP + H+ + dUMP <=> ADP + dUDP | cytosol | 2.7.4.4, 2.7.4.9 | 1613_._155_._peg_._1335 | -
5,10-Methylenetetrahydrofolate:dUMP C-methyltransferase | 5-10-Methylenetetrahydrofolate + dUMP => dTMP + Dihydrofolate | cytosol | 2.1.1.45 | 1613_._155_._peg_._921 | -
ATP:thymidine 5'-phosphotransferase | ATP + Thymidine <=> ADP + H+ + dTMP | cytosol | 2.7.1.21 | 1613_._155_._peg_._482 | -
ATP:dTMP phosphotransferase | ATP + H+ + dTMP <=> ADP + dTDP | cytosol | 2.7.4.12, 2.7.4.13, 2.7.4.9 | 1613_._155_._peg_._324 | -
ATP:dTDP phosphotransferase | ATP + dTDP <=> ADP + TTP | cytosol | 2.7.4.6 | 1613_._155_._peg_._1076 | -
2'-Deoxyuridine 5'-diphosphate:oxidized-thioredoxin 2'-oxidoreductase | UDP + trdrd => H2O + dUDP + trdox | cytosol | 1.17.4.1 | (1613_._155_._peg_._1882 or 1613_._155_._peg_._1883 or 1613_._155_._peg_._316) and (1613_._155_._peg_._1884 or 1613_._155_._peg_._317) and (1613_._155_._peg_._1885 or 1613_._155_._peg_._1963) | -
ATP:CDP phosphotransferase | ATP + CDP <=> ADP + CTP | cytosol | 2.7.4.6 | 1613_._155_._peg_._1076 | -
UTP:ammonia ligase(ADP-forming) | ATP + NH3 + UTP <=> ADP + Phosphate + CTP + 2 H+ | cytosol | 6.3.4.2 | 1613_._155_._peg_._231 or 1613_._155_._peg_._1816 | -
Cytosine aminohydrolase | H2O + H+ + Cytosine => NH3 + Uracil | cytosol | 3.5.4.1 | 1613_._155_._peg_._946 | -
5,6-Dihydrouracil:NAD+ oxidoreductase | NAD + Hydrouracil <=> NADH + H+ + Uracil | cytosol | 1.3.1.1 | 1613_._155_._peg_._1167 or 1613_._155_._peg_._1168 | -
uracil hydro-lyase (adding D-ribose 5-phosphate;pseudouridine-5'-phosphate-forming) | Uracil + ribose-5-phosphate => H2O + Pseudouridine 5'-phosphate | cytosol | 3.2.-.-, 4.2.1.70 | 1613_._155_._peg_._1238 and 1613_._155_._peg_._908 | -
UMP:diphosphate phospho-alpha-D-ribosyltransferase | Uracil + PRPP => PPi + H+ + UMP | cytosol | 2.4.2.9 | 1613_._155_._peg_._487 and 1613_._155_._peg_._57 | -
GTP:uridine 5'-phosphotransferase | GTP + Uridine <=> GDP + H+ + UMP | cytosol | 2.7.1.48 | 1613_._155_._peg_._1387 | -
ATP:UMP phosphotransferase | ATP + H+ + UMP <=> ADP + UDP | cytosol | 2.7.4.14, 2.7.4.22, 2.7.4.4 | 1613_._155_._peg_._1657 or 1613_._155_._peg_._1335 | -
ATP:uridine 5'-phosphotransferase | ATP + Uridine <=> ADP + H+ + UMP | cytosol | 2.7.1.48 | 1613_._155_._peg_._1387 | -
ITP:uridine 5'-phosphotransferase | ITP + Uridine <=> H+ + IDP + UMP | cytosol | 2.7.1.48 | 1613_._155_._peg_._1387 | -
ITP:cytidine 5'-phosphotransferase | ITP + Cytidine <=> CMP + H+ + IDP | cytosol | 2.7.1.48 | 1613_._155_._peg_._913 | -
dCMP aminohydrolase | H2O + H+ + dCMP => NH3 + dUMP | cytosol | 3.5.4.12 | 1613_._155_._peg_._670 | -
Orotidine-5'-phosphate:diphosphate phospho-alpha-D-ribosyl-transferase | PRPP + Orotate => PPi + H+ + Orotidylic acid | cytosol | 2.4.2.10 | 1613_._155_._peg_._59 or 1613_._155_._peg_._159 | -
orotidine-5'-phosphate carboxy-lyase (UMP-forming) | H+ + Orotidylic acid => CO2 + UMP | cytosol | 4.1.1.23 | 1613_._155_._peg_._58 | -
(S)-Dihydroorotate amidohydrolase | H2O + S-Dihydroorotate <=> H+ + N-Carbamoyl-L-aspartate | cytosol | 3.5.2.3 | 1613_._155_._peg_._1282 | -
GTP:cytidine 5'-phosphotransferase | GTP + Cytidine <=> GDP + CMP + H+ | cytosol | 2.7.1.-, 2.7.1.48 | 1613_._155_._peg_._1387 | -
5-Methylcytosine aminohydrolase | H2O + H+ + 5-Methylcytosine => NH3 + Thymine | cytosol | 3.5.4.1 | 1613_._155_._peg_._946 | -
5,6-Dihydrothymine:NAD+ oxidoreductase | NAD + Dihydrothymine <=> NADH + H+ + Thymine | cytosol | 1.3.1.1 | 1613_._155_._peg_._1167 or 1613_._155_._peg_._1168 | -
hydrogen-carbonate:L-glutamine amido-ligase (ADP-forming, carbamate-phosphorylating) | H2O + 2 ATP + L-Glutamine + H2CO3 => 2 ADP + Phosphate + L-Glutamate + 2 H+ + Carbamoylphosphate | cytosol | 6.3.5.5 | (1613_._155_._peg_._1236 or 1613_._155_._peg_._1280 or 1613_._155_._peg_._766) and (1613_._155_._peg_._1237 or 1613_._155_._peg_._1281 or 1613_._155_._peg_._765) | -
Carbamoyl-phosphate:L-aspartate carbamoyltransferase | L-Aspartate + Carbamoylphosphate => Phosphate + H+ + N-Carbamoyl-L-aspartate | cytosol | 2.1.3.2 | 1613_._155_._peg_._1283 | -
ATP:cytidine 5'-phosphotransferase | ATP + Cytidine <=> ADP + CMP + H+ | cytosol | 2.7.1.-, 2.7.1.213, 2.7.1.48 | 1613_._155_._peg_._1387 | -
Deoxycytidine aminohydrolase | H2O + H+ + Deoxycytidine => NH3 + Deoxyuridine | cytosol | 3.5.4.14, 3.5.4.5 | 1613_._155_._peg_._1344 | -
Cytidine aminohydrolase | H2O + H+ + Cytidine => NH3 + Uridine | cytosol | 3.5.4.5 | 1613_._155_._peg_._1344 | -
ATP:UDP phosphotransferase | ATP + UDP <=> ADP + UTP | cytosol | 2.7.4.6 | 1613_._155_._peg_._1076 | -
UTP:L-glutamine amido-ligase (ADP-forming) | H2O + ATP + L-Glutamine + UTP => ADP + Phosphate + L-Glutamate + CTP + 2 H+ | cytosol | 6.3.4.2 | 1613_._155_._peg_._231 or 1613_._155_._peg_._1816 | -
UTP:cytidine 5'-phosphotransferase | UTP + Cytidine <=> UDP + CMP + H+ | cytosol | 2.7.1.48 | 1613_._155_._peg_._1387 | -

Subsystem: Pyrimidine metabolism